Gut microbiome atlas model msp_0343: Reactions with no subsystem (part 1 of 3)
Organism: [Clostridium] sp. CAG:413 (metagenomic species pangenome msp_0343)
427 reactions.

1. Triphosphate phosphohydrolase (rxn00106), EC 3.6.1.25, 3.6.1.1
   Phosphate + PPi => H2O + Triphosphate  (cytosol)

2. ATP:polyphosphate phosphotransferase (rxn00104), EC 2.7.4.1
   ADP + H+ + Triphosphate => ATP + PPi  (cytosol)

3. Adenosine 3',5'-bisphosphate 3'(2')-phosphohydrolase (rxn00137), EC 3.1.3.7
   H2O + Adenosine 3-5-bisphosphate => Phosphate + AMP + H+  (cytosol)

4. Acetamide amidohydrolase (rxn00231), EC 3.5.1.4
   H2O + Acetamide => NH3 + Acetate  (cytosol)

5. D-Mannose-6-phosphate ketol-isomerase (rxn00559), EC 5.3.1.8
   D-mannose-6-phosphate <=> D-fructose-6-phosphate  (cytosol)

6. CTP:D-fructose-6-phosphate 1-phosphotransferase (rxn00554), EC 2.7.1.11
   CTP + D-fructose-6-phosphate => CDP + D-fructose-1,6-bisphosphate  (cytosol)

7. UTP:D-fructose-6-phosphate 1-phosphotransferase (rxn00556), EC 2.7.1.11
   UTP + D-fructose-6-phosphate => UDP + D-fructose-1,6-bisphosphate  (cytosol)

8. ITP:D-fructose-6-phosphate 1-phosphotransferase (rxn00557), EC 2.7.1.11
   ITP + D-fructose-6-phosphate => IDP + D-fructose-1,6-bisphosphate  (cytosol)

9. D-Glucose-6-phosphate ketol-isomerase (rxn00558), EC 5.3.1.9
   D-glucose-6-phosphate <=> D-fructose-6-phosphate  (cytosol)

10. trans-1,2-dihydrobenzene-1,2-diol:NADP+ oxidoreductase (rxn00585), EC 1.3.1.20
   NADP + trans-1,2-Dihydrobenzene-1,2-diol => NADPH + H+ + Catechol  (cytosol)

11. 6-Phospho-beta-D-glucosyl-(1,4)-D-gluxose glucohydrolase (rxn00608), EC 3.2.1.86
   H2O + cellobiose 6-phoshate => D-Glucose + D-glucose-6-phosphate  (cytosol)

12. xylose isomerase (rxn00223), EC 5.3.1.5
   D-Glucose <=> D-Fructose  (cytosol)

13. ATP:D-fructose 6-phosphotransferase (rxn00547), EC 2.7.1.1, 2.7.1.4
   ATP + D-Fructose => ADP + D-fructose-6-phosphate  (cytosol)

14. Amylomaltase (maltohexaose) (rxn08129), EC 2.4.1.25
   Maltose + Maltohexaose <=> D-Glucose + Maltoheptaose  (cytosol)

15. D-glucose O-acetyltransferase (rxn08607), EC 2.3.1.79
   Acetyl-CoA + D-Glucose => CoA + 6-Acetyl-D-glucose  (cytosol)

16. Glucokinase (rxn09502), EC 2.7.1.2
   ATP + D-Glucose => ADP + beta-D-Glucose 6-phosphate  (cytosol)

17. beta-glucosidase (methyl-alpha-D-glucoside) (rxn09978), EC 3.2.1.21
   H2O + alpha-Methyl-D-glucoside <=> D-Glucose + Methanol  (cytosol)

18. beta-glucosidase (rxn09979), EC 3.2.1.21
   H2O + beta-Methylglucoside <=> D-Glucose + Methanol  (cytosol)

19. Protein-L-glutamate-O4-methyl-ester acylhydrolase (rxn06196), EC 3.1.1.61
   H2O + Protein glutamate methyl ester <=> H+ + Methanol + Protein glutamate  (cytosol)

20. S-Adenosyl-L-methionine:protein-L-glutamate O-methyltransferase (rxn06195), EC 2.1.1.80
   S-Adenosyl-L-methionine + Protein glutamate => S-Adenosyl-homocysteine + Protein glutamate methyl ester  (cytosol)

21. uroporphyrinogen methyltransferase (rxn09557), EC 2.1.1.107
   2 S-Adenosyl-L-methionine + UroporphyrinogenIII <=> 2 S-Adenosyl-homocysteine + 4 H+ + Sirohydrochlorin  (cytosol)

22. sirohydrochlorin ferrochelatase (rxn12221)
   Fe2+ + Sirohydrochlorin <=> 2 H+ + Siroheme  (cytosol)

23. Biomass_Bacteria
   54.613 H2O + 59.98 ATP + 0.001787 NAD + 4.5e-05 NADH + 0.000335 NADPH + 0.000112 NADP + 0.000168 CoA + 0.01128 NH3 + 0.000223 FAD + 0.000223 Pyridoxal phosphate + 0.000223 S-Adenosyl-L-methionine + 0.000279 Acetyl-CoA + 0.2557 L-Glutamate + 0.000223 Heme + 0.003008 Mn2+ + 0.5953 Glycine + 0.003008 Zn2+ + 0.4991 L-Alanine + 0.2091 GTP + 0.3334 L-Lysine + 0.2342 L-Aspartate + 0.000223 GSH + 0.00376 Sulfate + 0.2874 L-Arginine + 0.1298 CTP + 0.2557 L-Glutamine + 0.2097 L-Serine + 0.000223 TPP + 0.003008 Cu2+ + 0.1493 L-Methionine + 0.1401 UTP + 0.004512 Ca2+ + 0.05523 L-Tryptophan + 0.18 L-Phenylalanine + 0.134 L-Tyrosine + 3.1e-05 Malonyl-CoA + 9.8e-05 Succinyl-CoA + 0.08899 L-Cysteine + 0.000223 Tetrahydrofolate + 0.004512 Cl- + 0.4378 L-Leucine + 0.02481 dATP + 0.03327 Putrescine + 0.0921 L-Histidine + 0.000223 5-10-Methylenetetrahydrofolate + 0.2148 L-Proline + 0.2342 L-Asparagine + 0.003008 Co2+ + 0.4119 L-Valine + 0.2465 L-Threonine + 0.000223 10-Formyltetrahydrofolate + 0.000223 Chorismate + 0.000223 Riboflavin + 0.02561 dGTP + 0.007519 Mg + 0.006744 Spermidine + 0.2823 L-Isoleucine + 0.000223 5-Methyltetrahydrofolate + 0.02561 dCTP + 0.02481 TTP + 0.000223 Siroheme + 5.5e-05 Bactoprenyl diphosphate + 0.006767 Fe2+ + 0.006767 fe3 + 0.001345 two linked disacharide tripeptide murein units (uncrosslinked, middle of chain) + 0.000605 two disacharide linked murein units, tripeptide crosslinked tetrapeptide (A2pm->D-ala) (middle of chain) + 0.005381 two linked disacharide tetrapeptide murein units (uncrosslinked, middle of chain) + 0.005448 two disacharide linked murein units, tetrapeptide corsslinked tetrapeptide (A2pm->D-ala) (middle of chain) + 0.000673 three disacharide linked murein units (tetrapeptide crosslinked tetrapeptide (A2pm->D-ala) & tetrapeptide corsslinked tetrapeptide (A2pm->D-ala)) (middle of chain) => 59.81 ADP + 58.8062 Phosphate + 0.7498 PPi + 59.81 H+ + Biomass  (cytosol)

24. Glycerophosphodiester glycerophosphohydrolase (rxn00622), EC 3.1.4.46
   H2O + Glycerophosphodiester => Alcohol + Glycerol-3-phosphate  (cytosol)

25. G3POA_BS (rxn05269), EC 2.3.1.15
   Glycerol-3-phosphate + 0.1 Palmitoyl-CoA + 0.03 strcoa + 0.03 Myristoyl-CoA + 0.07 fa11coa + 0.17 fa12coa + 0.01 fa1coa + 0.2 fa3coa + 0.34 fa4coa + 0.05 fa6coa <=> CoA + 0.01 1ag3p_BS  (cytosol)

26. glycerol-3-phosphate O-acyltransferase (rxn10410), EC 2.3.1.15
   Glycerol-3-phosphate + 0.1 Palmitoyl-CoA + 0.03 strcoa + 0.03 Myristoyl-CoA + 0.07 Iso-C17:0 CoA + 0.17 Anteiso-C17:0 CoA + 0.01 Iso-C14:0 CoA + 0.2 Iso-C15:0 CoA + 0.34 Anteiso-C15:0 CoA + 0.05 Iso-C16:0 CoA <=> CoA + 0.01 1ag3p_BS  (cytosol)

27. glycerol-3-phosphate acyltransferase (C12:0) (rxn08546), EC 2.3.1.15
   Glycerol-3-phosphate + Dodecanoyl-ACP => ACP + 1-dodecanoyl-sn-glycerol 3-phosphate  (cytosol)

28. tetradecanoyl-ACP:[acyl-carrier-protein] transferase (rxn05457), EC 2.3.1.1
   CoA + Myristoyl-ACP <=> Myristoyl-CoA + ACP  (cytosol)

29. myristoyl-glycerol-3-phosphate O-acyltransferase (rxn10203), EC 2.3.1.15
   Glycerol-3-phosphate + Myristoyl-CoA => CoA + 1-tetradecanoyl-sn-glycerol 3-phosphate  (cytosol)

30. 1-tetradecanoyl-sn-glycerol 3-phosphate O-acyltransferase (n-C14:0) (rxn08084), EC 2.3.1.51
   Myristoyl-ACP + 1-tetradecanoyl-sn-glycerol 3-phosphate => ACP + 1,2-ditetradecanoyl-sn-glycerol 3-phosphate  (cytosol)

31. 1-tetradec-7-enoyl-sn-glycerol 3-phosphate O-acyltransferase (n-C14:1) (rxn08085), EC 2.3.1.51
   Tetradecenoyl-ACP + 1-tetradec-7-enoyl-sn-glycerol 3-phosphate <=> ACP + 1,2-ditetradec-7-enoyl-sn-glycerol 3-phosphate  (cytosol)

32. 1-octadec-7-enoyl-sn-glycerol 3-phosphate O-acyltransferase (n-C18:1) (rxn08089), EC 2.3.1.51
   Octadecenoyl-ACP + 1-octadec-11-enoyl-sn-glycerol 3-phosphate <=> ACP + 1,2-dioctadec-11-enoyl-sn-glycerol 3-phosphate  (cytosol)

33. glycerol-3-phosphate acyltransferase (C14:1) (rxn08548), EC 2.3.1.15
   Glycerol-3-phosphate + Tetradecenoyl-ACP <=> ACP + 1-tetradec-7-enoyl-sn-glycerol 3-phosphate  (cytosol)

34. glycerol-3-phosphate acyltransferase (C18:1) (rxn08552), EC 2.3.1.15
   Glycerol-3-phosphate + Octadecenoyl-ACP <=> ACP + 1-octadec-11-enoyl-sn-glycerol 3-phosphate  (cytosol)

35. Lysophospholipase L1 (2-acylglycerophosphotidate, n-C18:1) (periplasm) (rxn08802), EC 3.1.1.5
   H2O + 1-octadec-11-enoyl-sn-glycerol 3-phosphate => H+ + Glycerol-3-phosphate + octadecenoate  (cytosol)

36. glycerol-3-phosphate acyltransferase (C14:0) (rxn08547), EC 2.3.1.15
   Glycerol-3-phosphate + Myristoyl-ACP => ACP + 1-tetradecanoyl-sn-glycerol 3-phosphate  (cytosol)

37. Lysophospholipase L1 (2-acylglycerophosphotidate, n-C14:0) (periplasm) (rxn08797), EC 3.1.1.5
   H2O + 1-tetradecanoyl-sn-glycerol 3-phosphate => H+ + Glycerol-3-phosphate + Myristic acid  (cytosol)

38. glycerol-3-phosphate acyltransferase (C16:0) (rxn08549), EC 2.3.1.15
   Glycerol-3-phosphate + Palmitoyl-ACP => ACP + 1-hexadecanoyl-sn-glycerol 3-phosphate  (cytosol)

39. 1-hexadecanoyl-sn-glycerol 3-phosphate O-acyltransferase (n-C16:0) (rxn08086), EC 2.3.1.51
   Palmitoyl-ACP + 1-hexadecanoyl-sn-glycerol 3-phosphate => ACP + 1,2-dihexadecanoyl-sn-glycerol 3-phosphate  (cytosol)

40. CDP-diacylglycerol synthetase (n-C16:0) (rxn08309), EC 2.7.7.41
   CTP + 1,2-dihexadecanoyl-sn-glycerol 3-phosphate <=> PPi + CDP-1,2-dihexadecanoylglycerol  (cytosol)

41. Phosphatidylglycerol synthase (n-C16:0) (rxn09111), EC 2.7.8.5
   Glycerol-3-phosphate + CDP-1,2-dihexadecanoylglycerol => CMP + Phosphatidylglycerophosphate dihexadecanoyl  (cytosol)

42. phosphatidylglycerol phosphate phosphatase (n-C16:0) (rxn09104), EC 3.1.3.27
   H2O + Phosphatidylglycerophosphate dihexadecanoyl => Phosphate + H+ + Phosphatidylglycerol dihexadecanoyl  (cytosol)

43. Phosphatidate phosphatase (n-C16:0) (rxn09065), EC 3.1.3.4
   H2O + 1,2-dihexadecanoyl-sn-glycerol 3-phosphate => Phosphate + H+ + 1,2-Diacyl-sn-glycerol dihexadecanoyl  (cytosol)

44. diacylglycerol kinase (n-C16:0) (rxn08297), EC 2.7.1.107
   ATP + 1,2-Diacyl-sn-glycerol dihexadecanoyl => ADP + 1,2-dihexadecanoyl-sn-glycerol 3-phosphate  (cytosol)

45. Lysophospholipase L1 (2-acylglycerophosphotidate, n-C16:0) (periplasm) (rxn08799), EC 3.1.1.5
   H2O + 1-hexadecanoyl-sn-glycerol 3-phosphate => H+ + Glycerol-3-phosphate + Palmitate  (cytosol)

46. glycerol-3-phosphate acyltransferase (C16:1) (rxn08550), EC 2.3.1.15
   Glycerol-3-phosphate + Hexadecenoyl-ACP => ACP + 1-hexadec-9-enoyl-sn-glycerol 3-phosphate  (cytosol)

47. 1-hexadec-7-enoyl-sn-glycerol 3-phosphate O-acyltransferase (n-C16:1) (rxn08087), EC 2.3.1.51
   Hexadecenoyl-ACP + 1-hexadec-9-enoyl-sn-glycerol 3-phosphate => ACP + 1,2-dihexadec-9-enoyl-sn-glycerol 3-phosphate  (cytosol)

48. CDP-diacylglycerol synthetase (n-C16:1) (rxn08310), EC 2.7.7.41
   CTP + 1,2-dihexadec-9-enoyl-sn-glycerol 3-phosphate <=> PPi + CDP-1,2-dihexadec-9-enoylglycerol  (cytosol)

49. Phosphatidylglycerol synthase (n-C16:1) (rxn09112), EC 2.7.8.5
   Glycerol-3-phosphate + CDP-1,2-dihexadec-9-enoylglycerol <=> CMP + Phosphatidylglycerophosphate dihexadec-9-enoyl  (cytosol)

50. phosphatidylglycerol phosphate phosphatase (n-C16:1) (rxn09105), EC 3.1.3.27
   H2O + Phosphatidylglycerophosphate dihexadec-9-enoyl => Phosphate + H+ + Phosphatidylglycerol dihexadec-9-enoyl  (cytosol)

51. Phosphatidate phosphatase (n-C16:1) (rxn09066), EC 3.1.3.4
   H2O + 1,2-dihexadec-9-enoyl-sn-glycerol 3-phosphate => Phosphate + H+ + 1,2-Diacyl-sn-glycerol dihexadec-9-enoyl  (cytosol)

52. diacylglycerol kinase (n-C16:1) (rxn08298), EC 2.7.1.107
   ATP + 1,2-Diacyl-sn-glycerol dihexadec-9-enoyl => ADP + 1,2-dihexadec-9-enoyl-sn-glycerol 3-phosphate  (cytosol)

53. Lysophospholipase L1 (2-acylglycerophosphotidate, n-C16:1) (periplasm) (rxn08800), EC 3.1.1.5
   H2O + 1-hexadec-9-enoyl-sn-glycerol 3-phosphate => H+ + Glycerol-3-phosphate + hexadecenoate  (cytosol)

54. glycerol-3-phosphate acyltransferase (C18:0) (rxn08551), EC 2.3.1.15
   Glycerol-3-phosphate + Octadecanoyl-ACP => ACP + 1-octadecanoyl-sn-glycerol 3-phosphate  (cytosol)

55. 1-octadecanoyl-sn-glycerol 3-phosphate O-acyltransferase (n-C18:0) (rxn08088), EC 2.3.1.51
   Octadecanoyl-ACP + 1-octadecanoyl-sn-glycerol 3-phosphate => ACP + 1,2-dioctadecanoyl-sn-glycerol 3-phosphate  (cytosol)

56. CDP-diacylglycerol synthetase (n-C18:0) (rxn08311), EC 2.7.7.41
   CTP + 1,2-dioctadecanoyl-sn-glycerol 3-phosphate <=> PPi + CDP-1,2-dioctadecanoylglycerol  (cytosol)

57. Phosphatidylglycerol synthase (n-C18:0) (rxn09113), EC 2.7.8.5
   Glycerol-3-phosphate + CDP-1,2-dioctadecanoylglycerol <=> CMP + Phosphatidylglycerophosphate dioctadecanoyl  (cytosol)

58. phosphatidylglycerol phosphate phosphatase (n-C18:0) (rxn09106), EC 3.1.3.27
   H2O + Phosphatidylglycerophosphate dioctadecanoyl => Phosphate + H+ + Phosphatidylglycerol dioctadecanoyl  (cytosol)

59. Phosphatidate phosphatase (n-C18:0) (rxn09067), EC 3.1.3.4
   H2O + 1,2-dioctadecanoyl-sn-glycerol 3-phosphate => Phosphate + H+ + 1,2-Diacyl-sn-glycerol dioctadecanoyl  (cytosol)

60. diacylglycerol kinase (n-C18:0) (rxn08299), EC 2.7.1.107
   ATP + 1,2-Diacyl-sn-glycerol dioctadecanoyl => ADP + 1,2-dioctadecanoyl-sn-glycerol 3-phosphate  (cytosol)

61. Lysophospholipase L1 (2-acylglycerophosphotidate, n-C18:0) (periplasm) (rxn08801), EC 3.1.1.5
   H2O + 1-octadecanoyl-sn-glycerol 3-phosphate => H+ + Glycerol-3-phosphate + ocdca  (cytosol)

62. Phosphatidylglycerol synthase (n-C12:0) (rxn09108), EC 2.7.8.5
   Glycerol-3-phosphate + CDP-1,2-didodecanoylglycerol <=> CMP + Phosphatidylglycerophosphate didodecanoyl  (cytosol)

63. phosphatidylglycerol phosphate phosphatase (n-C14:0) (rxn09101), EC 3.1.3.27
   H2O + Phosphatidylglycerophosphate didodecanoyl => Phosphate + H+ + Phosphatidylglycerol didodecanoyl  (cytosol)

64. Phosphatidylglycerol synthase (n-C14:0) (rxn09109), EC 2.7.8.5
   Glycerol-3-phosphate + CDP-1,2-ditetradecanoylglycerol <=> CMP + Phosphatidylglycerophosphate ditetradecanoyl  (cytosol)

65. phosphatidylglycerol phosphate phosphatase (n-C14:0) (rxn09102), EC 3.1.3.27
   H2O + Phosphatidylglycerophosphate ditetradecanoyl => Phosphate + H+ + Phosphatidylglycerol ditetradecanoyl  (cytosol)

66. Phosphatidylglycerol synthase (n-C14:1) (rxn09110), EC 2.7.8.5
   Glycerol-3-phosphate + CDP-1,2-ditetradec-7-enoylglycerol <=> CMP + Phosphatidylglycerophosphate ditetradec-7-enoyl  (cytosol)

67. phosphatidylglycerol phosphate phosphatase (n-C14:1) (rxn09103), EC 3.1.3.27
   H2O + Phosphatidylglycerophosphate ditetradec-7-enoyl => Phosphate + H+ + Phosphatidylglycerol ditetradec-7-enoyl  (cytosol)

68. Phosphatidylglycerol synthase (n-C18:1) (rxn09114), EC 2.7.8.5
   Glycerol-3-phosphate + CDP-1,2-dioctadec-11-enoylglycerol <=> CMP + Phosphatidylglycerophosphate dioctadec-11-enoyl  (cytosol)

69. phosphatidylglycerol phosphate phosphatase (n-C18:1) (rxn09107), EC 3.1.3.27
   H2O + Phosphatidylglycerophosphate dioctadec-11-enoyl => Phosphate + H+ + Phosphatidylglycerol dioctadec-11-enoyl  (cytosol)

70. palmitoyl-glycerol-3-phosphate O-acyltransferase (rxn10202), EC 2.3.1.15
   Glycerol-3-phosphate + Palmitoyl-CoA => CoA + 1-hexadecanoyl-sn-glycerol 3-phosphate  (cytosol)

71. palmitoyl-1-acylglycerol-3-phosphate O-acyltransferase (rxn10211), EC 2.3.1.51
   Palmitoyl-CoA + 1-hexadecanoyl-sn-glycerol 3-phosphate => CoA + 1,2-dihexadecanoyl-sn-glycerol 3-phosphate  (cytosol)

72. isoheptadecanoyl-glycerol-3-phosphate O-acyltransferase (rxn10205), EC 2.3.1.15
   Glycerol-3-phosphate + fa11coa => CoA + 1-isoheptadecanoyl-sn-glycerol 3-phosphate  (cytosol)

73. isoheptadecanoyl-1-acylglycerol-3-phosphate O-acyltransferase (rxn10214), EC 2.3.1.51
   fa11coa + 1-isoheptadecanoyl-sn-glycerol 3-phosphate => CoA + 1,2-diisoheptadecanoyl-sn-glycerol 3-phosphate  (cytosol)

74. isoheptadecanoyl-phosphatidate cytidylyltransferase (rxn10220), EC 2.7.7.41
   CTP + 1,2-diisoheptadecanoyl-sn-glycerol 3-phosphate <=> PPi + CDP-1,2-diisoheptadecanoylglycerol  (cytosol)

75. isoheptadecanoyl-CDPdiacylglycerol:sn-glycerol-3-phosphate 3-phosphatidyltransferase (rxn10259), EC 2.7.8.5
   Glycerol-3-phosphate + CDP-1,2-diisoheptadecanoylglycerol => CMP + Diisoheptadecanoylphosphatidylglycerophosphate  (cytosol)

76. isoheptadecanoyl-Phosphatidylglycerophosphate phosphohydrolase (rxn10265), EC 3.1.3.27
   H2O + Diisoheptadecanoylphosphatidylglycerophosphate => Phosphate + H+ + Diisoheptadecanoylphosphatidylglycerol  (cytosol)

77. isoheptadecanoyl-phosphatidic acid phosphatase (rxn10238), EC 3.1.3.4
   H2O + 1,2-diisoheptadecanoyl-sn-glycerol 3-phosphate => Phosphate + H+ + 1,2-Diisoheptadecanoyl-sn-glycerol  (cytosol)

78. isoheptadecanoyl-Diacylglycerol kinase (rxn10253), EC 2.7.1.107
   ATP + 1,2-Diisoheptadecanoyl-sn-glycerol => ADP + 1,2-diisoheptadecanoyl-sn-glycerol 3-phosphate  (cytosol)

79. anteisoheptadecanoyl-glycerol-3-phosphate O-acyltransferase (rxn10206), EC 2.3.1.15
   Glycerol-3-phosphate + fa12coa => CoA + 1-anteisoheptadecanoyl-sn-glycerol 3-phosphate  (cytosol)

80. anteisoheptadecanoyl-1-acylglycerol-3-phosphate O-acyltransferase (rxn10215), EC 2.3.1.51
   fa12coa + 1-anteisoheptadecanoyl-sn-glycerol 3-phosphate => CoA + 1,2-dianteisoheptadecanoyl-sn-glycerol 3-phosphate  (cytosol)

81. anteisoheptadecanoyl-phosphatidate cytidylyltransferase (rxn10221), EC 2.7.7.41
   CTP + 1,2-dianteisoheptadecanoyl-sn-glycerol 3-phosphate <=> PPi + CDP-1,2-dianteisoheptadecanoylglycerol  (cytosol)

82. anteisoheptadecanoyl-CDPdiacylglycerol:sn-glycerol-3-phosphate 3-phosphatidyltransferase (rxn10260), EC 2.7.8.5
   Glycerol-3-phosphate + CDP-1,2-dianteisoheptadecanoylglycerol => CMP + Dianteisoheptadecanoylphosphatidylglycerophosphate  (cytosol)

83. anteisoheptadecanoyl-Phosphatidylglycerophosphate phosphohydrolase (rxn10266), EC 3.1.3.27
   H2O + Dianteisoheptadecanoylphosphatidylglycerophosphate => Phosphate + H+ + Dianteisoheptadecanoylphosphatidylglycerol  (cytosol)

84. anteisoheptadecanoyl-phosphatidic acid phosphatase (rxn10239), EC 3.1.3.4
   H2O + 1,2-dianteisoheptadecanoyl-sn-glycerol 3-phosphate => Phosphate + H+ + 1,2-Dianteisoheptadecanoyl-sn-glycerol  (cytosol)

85. anteisoheptadecanoyl-Diacylglycerol kinase (rxn10254), EC 2.7.1.107
   ATP + 1,2-Dianteisoheptadecanoyl-sn-glycerol => ADP + 1,2-dianteisoheptadecanoyl-sn-glycerol 3-phosphate  (cytosol)

86. isotetradecanoyl-glycerol-3-phosphate O-acyltransferase (rxn10207), EC 2.3.1.15
   Glycerol-3-phosphate + fa1coa => CoA + 1-isotetradecanoyl-sn-glycerol 3-phosphate  (cytosol)

87. isotetradecanoyl-1-acylglycerol-3-phosphate O-acyltransferase (rxn10216), EC 2.3.1.51
   fa1coa + 1-isotetradecanoyl-sn-glycerol 3-phosphate => CoA + 1,2-diisotetradecanoyl-sn-glycerol 3-phosphate  (cytosol)

88. isotetradecanoyl-phosphatidate cytidylyltransferase (rxn10222), EC 2.7.7.41
   CTP + 1,2-diisotetradecanoyl-sn-glycerol 3-phosphate <=> PPi + CDP-1,2-diisotetradecanoylglycerol  (cytosol)

89. isotetradecanoyl-CDPdiacylglycerol:sn-glycerol-3-phosphate 3-phosphatidyltransferase (rxn10261), EC 2.7.8.5
   Glycerol-3-phosphate + CDP-1,2-diisotetradecanoylglycerol => CMP + Diisotetradecanoylphosphatidylglycerophosphate  (cytosol)

90. isotetradecanoyl-Phosphatidylglycerophosphate phosphohydrolase (rxn10267), EC 3.1.3.27
   H2O + Diisotetradecanoylphosphatidylglycerophosphate => Phosphate + H+ + Diisotetradecanoylphosphatidylglycerol  (cytosol)

91. isotetradecanoyl-phosphatidic acid phosphatase (rxn10240), EC 3.1.3.4
   H2O + 1,2-diisotetradecanoyl-sn-glycerol 3-phosphate => Phosphate + H+ + 1,2-Diisotetradecanoyl-sn-glycerol  (cytosol)

92. isotetradecanoyl-Diacylglycerol kinase (rxn10255), EC 2.7.1.107
   ATP + 1,2-Diisotetradecanoyl-sn-glycerol => ADP + 1,2-diisotetradecanoyl-sn-glycerol 3-phosphate  (cytosol)

93. isopentadecanoyl-glycerol-3-phosphate O-acyltransferase (rxn10208), EC 2.3.1.15
   Glycerol-3-phosphate + fa3coa => CoA + 1-isopentadecanoyl-sn-glycerol 3-phosphate  (cytosol)

94. isopentadecanoyl-1-acylglycerol-3-phosphate O-acyltransferase (rxn10217), EC 2.3.1.51
   fa3coa + 1-isopentadecanoyl-sn-glycerol 3-phosphate => CoA + 1,2-diisopentadecanoyl-sn-glycerol 3-phosphate  (cytosol)

95. isopentadecanoyl-phosphatidate cytidylyltransferase (rxn10223), EC 2.7.7.41
   CTP + 1,2-diisopentadecanoyl-sn-glycerol 3-phosphate <=> PPi + CDP-1,2-diisopentadecanoylglycerol  (cytosol)

96. isopentadecanoyl-CDPdiacylglycerol:sn-glycerol-3-phosphate 3-phosphatidyltransferase (rxn10262), EC 2.7.8.5
   Glycerol-3-phosphate + CDP-1,2-diisopentadecanoylglycerol => CMP + Diisopentadecanoylphosphatidylglycerophosphate  (cytosol)

97. isopentadecanoyl-Phosphatidylglycerophosphate phosphohydrolase (rxn10268), EC 3.1.3.27
   H2O + Diisopentadecanoylphosphatidylglycerophosphate => Phosphate + H+ + Diisopentadecanoylphosphatidylglycerol  (cytosol)

98. isopentadecanoyl-phosphatidic acid phosphatase (rxn10241), EC 3.1.3.4
   H2O + 1,2-diisopentadecanoyl-sn-glycerol 3-phosphate => Phosphate + H+ + 1,2-Diisopentadecanoyl-sn-glycerol  (cytosol)

99. isopentadecanoyl-Diacylglycerol kinase (rxn10256), EC 2.7.1.107
   ATP + 1,2-Diisopentadecanoyl-sn-glycerol => ADP + 1,2-diisopentadecanoyl-sn-glycerol 3-phosphate  (cytosol)

100. anteisopentadecanoyl-glycerol-3-phosphate O-acyltransferase (rxn10209), EC 2.3.1.15
   Glycerol-3-phosphate + fa4coa => CoA + 1-anteisopentadecanoyl-sn-glycerol 3-phosphate  (cytosol)

101. anteisopentadecanoyl-1-acylglycerol-3-phosphate O-acyltransferase (rxn10218), EC 2.3.1.51
   fa4coa + 1-anteisopentadecanoyl-sn-glycerol 3-phosphate => CoA + 1,2-dianteisopentadecanoyl-sn-glycerol 3-phosphate  (cytosol)

102. anteisopentadecanoyl-phosphatidate cytidylyltransferase (rxn10224), EC 2.7.7.41
   CTP + 1,2-dianteisopentadecanoyl-sn-glycerol 3-phosphate <=> PPi + CDP-1,2-dianteisopentadecanoylglycerol  (cytosol)

103. anteisopentadecanoyl-CDPdiacylglycerol:sn-glycerol-3-phosphate 3-phosphatidyltransferase (rxn10263), EC 2.7.8.5
   Glycerol-3-phosphate + CDP-1,2-dianteisopentadecanoylglycerol => CMP + Dianteisopentadecanoylphosphatidylglycerophosphate  (cytosol)

104. anteisopentadecanoyl-Phosphatidylglycerophosphate phosphohydrolase (rxn10269), EC 3.1.3.27
   H2O + Dianteisopentadecanoylphosphatidylglycerophosphate => Phosphate + H+ + Dianteisopentadecanoylphosphatidylglycerol  (cytosol)

105. anteisopentadecanoyl-phosphatidic acid phosphatase (rxn10242), EC 3.1.3.4
   H2O + 1,2-dianteisopentadecanoyl-sn-glycerol 3-phosphate => Phosphate + H+ + 1,2-Dianteisopentadecanoyl-sn-glycerol  (cytosol)

106. anteisopentadecanoyl-Diacylglycerol kinase (rxn10257), EC 2.7.1.107
   ATP + 1,2-Dianteisopentadecanoyl-sn-glycerol => ADP + 1,2-dianteisopentadecanoyl-sn-glycerol 3-phosphate  (cytosol)

107. isohexadecanoyl-glycerol-3-phosphate O-acyltransferase (rxn10210), EC 2.3.1.15
   Glycerol-3-phosphate + fa6coa => CoA + 1-isohexadecanoyl-sn-glycerol 3-phosphate  (cytosol)

108. isohexadecanoyl-1-acylglycerol-3-phosphate O-acyltransferase (rxn10219), EC 2.3.1.51
   fa6coa + 1-isohexadecanoyl-sn-glycerol 3-phosphate => CoA + 1,2-diisohexadecanoyl-sn-glycerol 3-phosphate  (cytosol)

109. isohexadecanoyl-phosphatidate cytidylyltransferase (rxn10225), EC 2.7.7.41
   CTP + 1,2-diisohexadecanoyl-sn-glycerol 3-phosphate <=> PPi + CDP-1,2-diisohexadecanoylglycerol  (cytosol)

110. isohexadecanoyl-CDPdiacylglycerol:sn-glycerol-3-phosphate 3-phosphatidyltransferase (rxn10264), EC 2.7.8.5
   Glycerol-3-phosphate + CDP-1,2-diisohexadecanoylglycerol => CMP + Diisohexadecanoylphosphatidylglycerophosphate  (cytosol)

111. isohexadecanoyl-Phosphatidylglycerophosphate phosphohydrolase (rxn10270), EC 3.1.3.27
   H2O + Diisohexadecanoylphosphatidylglycerophosphate => Phosphate + H+ + Diisohexadecanoylphosphatidylglycerol  (cytosol)

112. isohexadecanoyl-phosphatidic acid phosphatase (rxn10243), EC 3.1.3.4
   H2O + 1,2-diisohexadecanoyl-sn-glycerol 3-phosphate => Phosphate + H+ + 1,2-Diisohexadecanoyl-sn-glycerol  (cytosol)

113. isohexadecanoyl-Diacylglycerol kinase (rxn10258), EC 2.7.1.107
   ATP + 1,2-Diisohexadecanoyl-sn-glycerol => ADP + 1,2-diisohexadecanoyl-sn-glycerol 3-phosphate  (cytosol)

114. fatty-acid-CoA ligase (octadecanoate transport via vectoral Co-A coupling) (rxn08454), EC 6.2.1.3
   ATP + CoA + H+ + ocdca => PPi + AMP + strcoa  (cytosol)

115. stearoyl-1-acylglycerol-3-phosphate O-acyltransferase (rxn10213), EC 2.3.1.51
   strcoa + 1-octadecanoyl-sn-glycerol 3-phosphate => CoA + 1,2-dioctadecanoyl-sn-glycerol 3-phosphate  (cytosol)

116. fatty-acid-CoA ligase (hexadecenoate transport via vectoral Co-A coupling) (rxn08453), EC 6.2.1.3
   ATP + CoA + H+ + hexadecenoate => PPi + AMP + Hexadecenoyl-CoA  (cytosol)

117. myristoyl-1-acylglycerol-3-phosphate O-acyltransferase (rxn10212), EC 2.3.1.51
   Myristoyl-CoA + 1-tetradecanoyl-sn-glycerol 3-phosphate => CoA + 1,2-ditetradecanoyl-sn-glycerol 3-phosphate  (cytosol)

118. CDP-diacylglycerol synthetase (n-C14:0) (rxn08307), EC 2.7.7.41
   CTP + 1,2-ditetradecanoyl-sn-glycerol 3-phosphate <=> PPi + CDP-1,2-ditetradecanoylglycerol  (cytosol)

119. Phosphatidate phosphatase (n-C14:0) (rxn09063), EC 3.1.3.4
   H2O + 1,2-ditetradecanoyl-sn-glycerol 3-phosphate => Phosphate + H+ + 1,2-Diacyl-sn-glycerol ditetradecanoyl  (cytosol)

120. diacylglycerol kinase (n-C14:0) (rxn08295), EC 2.7.1.107
   ATP + 1,2-Diacyl-sn-glycerol ditetradecanoyl => ADP + 1,2-ditetradecanoyl-sn-glycerol 3-phosphate  (cytosol)

121. fatty-acid-CoA ligase (octadecenoate transport via vectoral Co-A coupling) (rxn08455), EC 6.2.1.3
   ATP + CoA + H+ + octadecenoate => PPi + AMP + Octadecenoyl-CoA  (cytosol)

122. Lysophospholipase L1 (2-acylglycerophosphotidate, n-C14:1) (periplasm) (rxn08798), EC 3.1.1.5
   H2O + 1-tetradec-7-enoyl-sn-glycerol 3-phosphate => H+ + Glycerol-3-phosphate + tetradecenoate  (cytosol)

123. fatty-acid-CoA ligase (tetradecenoate transport via vectoral Co-A coupling) (rxn08451), EC 6.2.1.3
   ATP + CoA + H+ + tetradecenoate => PPi + AMP + Tetradecenoyl-CoA  (cytosol)

124. CDP-diacylglycerol synthetase (n-C18:1) (rxn08312), EC 2.7.7.41
   CTP + 1,2-dioctadec-11-enoyl-sn-glycerol 3-phosphate <=> PPi + CDP-1,2-dioctadec-11-enoylglycerol  (cytosol)

125. Phosphatidate phosphatase (n-C18:1) (rxn09068), EC 3.1.3.4
   H2O + 1,2-dioctadec-11-enoyl-sn-glycerol 3-phosphate => Phosphate + H+ + 1,2-Diacyl-sn-glycerol dioctadec-11-enoyl  (cytosol)

126. diacylglycerol kinase (n-C18:1) (rxn08300), EC 2.7.1.107
   ATP + 1,2-Diacyl-sn-glycerol dioctadec-11-enoyl => ADP + 1,2-dioctadec-11-enoyl-sn-glycerol 3-phosphate  (cytosol)

127. CDP-diacylglycerol synthetase (n-C14:1) (rxn08308), EC 2.7.7.41
   CTP + 1,2-ditetradec-7-enoyl-sn-glycerol 3-phosphate <=> PPi + CDP-1,2-ditetradec-7-enoylglycerol  (cytosol)